Mycolic acid biosynthesis - Mycobacterium tuberculosis CAS/NITR204
KEGG pathway mtuc00074
Organism: Mycobacterium tuberculosis CAS/NITR204 (Prokaryotes > Bacteria > Actinomycetota > Mycobacterium)
Genes are placed on KEGG's reference pathway by orthology. The organism may not use every step.
Class: Metabolism > Lipid metabolism

## Meromycolic acid biosynthesis, initiation and elongation FAS II (KasA) (module M00885, partly present)
(1) Acetyl-CoA => Malonyl-CoA. ATP + Acetyl-CoA + HCO3- <=> ADP + Orthophosphate + Malonyl-CoA (R00742, EC 6.4.1.2). Catalysed by acetyl-CoA/propionyl-CoA/long-chain acyl-CoA carboxylase, biotin carboxylase, biotin carboxyl carrier protein: J113_22935.
(2) Malonyl-CoA + Acyl-carrier protein => Malonyl-[acyl-carrier protein]. Malonyl-CoA + Acyl-carrier protein <=> CoA + Malonyl-[acyl-carrier protein] (R01626, EC 2.3.1.39). Catalysed by [acyl-carrier-protein] S-malonyltransferase: J113_04640.
(3) Long-chain acyl-CoA + Malonyl-[acyl-carrier protein] => Long-chain 3-oxoacyl-[acyl-carrier protein]. Long-chain acyl-CoA + Malonyl-[acyl-carrier protein] <=> Long-chain 3-oxoacyl-[acyl-carrier protein] + CoA + CO2 (R13257, EC 2.3.1.301). Catalysed by mycobacterial beta-ketoacyl-[acyl-carrier protein] synthase III: J113_03805.
(4) From the product of step 2: Long-chain acyl-[acyl-carrier protein] + Malonyl-[acyl-carrier protein] => Long-chain 3-oxoacyl-[acyl-carrier protein]. Reaction R13258. No gene is listed for this step.
(5) Long-chain 3-oxoacyl-[acyl-carrier protein] => Long-chain (3R)-3-hydroxyacyl-[acyl-carrier protein]. Long-chain (3R)-3-hydroxyacyl-[acyl-carrier protein] + NADP+ <=> Long-chain 3-oxoacyl-[acyl-carrier protein] + NADPH + H+ (R13259, EC 1.1.1.-). Catalysed by meromycolic acid 3-oxoacyl-[acyl-carrier protein] reductase: J113_10350.
(6) Long-chain (3R)-3-hydroxyacyl-[acyl-carrier protein] => Long-chain trans-2-enoyl-[acyl-carrier protein]. Long-chain (3R)-3-hydroxyacyl-[acyl-carrier protein] <=> Long-chain trans-2-enoyl-[acyl-carrier protein] + H2O (R13260, EC 4.2.1.-). Catalysed by meromycolic acid (3R)-3-hydroxyacyl-[acyl-carrier protein] dehydratase HadA: J113_04545; meromycolic acid (3R)-3-hydroxyacyl-[acyl-carrier protein] dehydratase HadB: J113_04550.
(7) Long-chain trans-2-enoyl-[acyl-carrier protein] => Long-chain acyl-[acyl-carrier protein]. Long-chain acyl-[acyl-carrier protein] + NAD+ <=> Long-chain trans-2-enoyl-[acyl-carrier protein] + NADH + H+ (R13261, EC 1.3.1.118). Catalysed by meromycolic acid enoyl-[acyl-carrier protein] reductase: J113_10355.
(8) From the product of step 2: Very-long-chain acyl-[acyl-carrier protein] + Malonyl-[acyl-carrier protein] => Very-long-chain 3-oxoacyl-[acyl-carrier protein]. Reaction R13262. No gene is listed for this step.
(9) Very-long-chain 3-oxoacyl-[acyl-carrier protein] => Very-long-chain (3R)-3-hydroxyacyl-[acyl-carrier protein]. Very-long-chain (3R)-3-hydroxyacyl-[acyl-carrier protein] + NADP+ <=> Very-long-chain 3-oxoacyl-[acyl-carrier protein] + NADPH + H+ (R13263, EC 1.1.1.-). Catalysed by meromycolic acid 3-oxoacyl-[acyl-carrier protein] reductase: J113_10350.
(10) Very-long-chain (3R)-3-hydroxyacyl-[acyl-carrier protein] => Very-long-chain trans-2-enoyl-[acyl-carrier protein]. Very-long-chain (3R)-3-hydroxyacyl-[acyl-carrier protein] <=> Very-long-chain trans-2-enoyl-[acyl-carrier protein] + H2O (R13264, EC 4.2.1.-). Catalysed by meromycolic acid (3R)-3-hydroxyacyl-[acyl-carrier protein] dehydratase HadA: J113_04545; meromycolic acid (3R)-3-hydroxyacyl-[acyl-carrier protein] dehydratase HadB: J113_04550.
(11) Very-long-chain trans-2-enoyl-[acyl-carrier protein] => Very-long-chain acyl-[acyl-carrier protein]. Very-long-chain acyl-[acyl-carrier protein] + NAD+ <=> Very-long-chain trans-2-enoyl-[acyl-carrier protein] + NADH + H+ (R13265, EC 1.3.1.118). Catalysed by meromycolic acid enoyl-[acyl-carrier protein] reductase: J113_10355.
(12) From the product of step 2: Ultra-long-chain mono-unsaturated acyl-[acyl-carrier protein] + Malonyl-[acyl-carrier protein] => Ultra-long-chain mono-unsaturated 3-oxo-fatty acyl-[acyl-carrier protein]. Reaction R13266. No gene is listed for this step.
(13) Ultra-long-chain mono-unsaturated 3-oxo-fatty acyl-[acyl-carrier protein] => Ultra-long-chain mono-unsaturated (3R)-3-hydroxyacyl-[acyl-carrier protein]. Ultra-long-chain mono-unsaturated (3R)-3-hydroxyacyl-[acyl-carrier protein] + NADP+ <=> Ultra-long-chain mono-unsaturated 3-oxo-fatty acyl-[acyl-carrier protein] + NADPH + H+ (R13267, EC 1.1.1.-). Catalysed by meromycolic acid 3-oxoacyl-[acyl-carrier protein] reductase: J113_10350.
(14) Ultra-long-chain mono-unsaturated (3R)-3-hydroxyacyl-[acyl-carrier protein] => Ultra-long-chain mono-unsaturated trans-2-enoyl-[acyl-carrier protein]. Ultra-long-chain mono-unsaturated (3R)-3-hydroxyacyl-[acyl-carrier protein] <=> Ultra-long-chain mono-unsaturated trans-2-enoyl-[acyl-carrier protein] + H2O (R13268, EC 4.2.1.-). Catalysed by meromycolic acid (3R)-3-hydroxyacyl-[acyl-carrier protein] dehydratase HadA: J113_04545; meromycolic acid (3R)-3-hydroxyacyl-[acyl-carrier protein] dehydratase HadB: J113_04550.
(15) Ultra-long-chain mono-unsaturated trans-2-enoyl-[acyl-carrier protein] => Ultra-long-chain mono-unsaturated acyl-[acyl-carrier protein]. Ultra-long-chain mono-unsaturated acyl-[acyl-carrier protein] + NAD+ <=> Ultra-long-chain mono-unsaturated trans-2-enoyl-[acyl-carrier protein] + NADH + H+ (R13269, EC 1.3.1.118). Catalysed by meromycolic acid enoyl-[acyl-carrier protein] reductase: J113_10355.

## Mycolic acid biosynthesis, meromycolic acid + alpha-carboxyacyl-CoA + trehalose => TMM => TDM/mAGP/GMM (module M00887, partly present)
(1) Very-long-chain acyl-CoA => Very-long-chain alpha-carboxyacyl-CoA. ATP + Very-long-chain acyl-CoA + HCO3- <=> ADP + Orthophosphate + Very-long-chain alpha-carboxyacyl-CoA (R13256, EC 6.4.1.-). Catalysed by acetyl-CoA/propionyl-CoA/long-chain acyl-CoA carboxylase, biotin carboxylase, biotin carboxyl carrier protein: J113_22935; long-chain acyl-CoA carboxylase carboxyl transferase subunit: J113_26570; propionyl-CoA/long-chain acyl-CoA carboxylase carboxyl transferase subunit: J113_22900; acyl-CoA carboxylase epsilon subunit: J113_22905.
(2) New starting compound: Meromycolic acid => Meromycoloyl-[acp Pks13]. Reaction R13274. No gene is listed for this step.
(3) Meromycoloyl-[acp Pks13] + Very-long-chain alpha-carboxyacyl-CoA + alpha,alpha-Trehalose => Trehalose mycolic-beta-ketoester. Reaction R13275. No gene is listed for this step.
(4) Trehalose mycolic-beta-ketoester => Trehalose monomycolate. Trehalose monomycolate + NADP+ <=> Trehalose mycolic-beta-ketoester + NADPH + H+ (R13276). Catalysed by mycolic acid reductase: J113_17450.
(5) Trehalose monomycolate => Trehalose dimycolate. 2 Trehalose monomycolate <=> alpha,alpha-Trehalose + Trehalose dimycolate (R13277, EC 2.3.1.122). Catalysed by diacylglycerol O-acyltransferase / trehalose O-mycolyltransferase / mycolyltransferase Ag85: J113_00920, J113_13060, J113_26635.
(6) From the product of step 4: Trehalose monomycolate => mAGP. Trehalose monomycolate + AGP <=> alpha,alpha-Trehalose + mAGP (R13278, EC 2.3.1.-). Catalysed by diacylglycerol O-acyltransferase / trehalose O-mycolyltransferase / mycolyltransferase Ag85: J113_00920, J113_13060, J113_26635.
(7) From the product of step 4: Trehalose monomycolate + D-Glucose => Glucose monomycolate. Trehalose monomycolate + D-Glucose <=> alpha,alpha-Trehalose + Glucose monomycolate (R13280, EC 2.3.1.-). Catalysed by diacylglycerol O-acyltransferase / trehalose O-mycolyltransferase / mycolyltransferase Ag85: J113_00920, J113_13060, J113_26635.

## Further reactions
  Ultra-long-chain di-unsaturated 3-oxo-fatty acyl-[acyl-carrier protein] => Ultra-long-chain di-unsaturated (3R)-3-hydroxyacyl-[acyl-carrier protein]. Ultra-long-chain di-unsaturated (3R)-3-hydroxyacyl-[acyl-carrier protein] + NADP+ <=> Ultra-long-chain di-unsaturated 3-oxo-fatty acyl-[acyl-carrier protein] + NADPH + H+ (R13271, EC 1.1.1.-). Catalysed by meromycolic acid 3-oxoacyl-[acyl-carrier protein] reductase: J113_10350.
  Ultra-long-chain di-unsaturated (3R)-3-hydroxyacyl-[acyl-carrier protein] => Ultra-long-chain di-unsaturated trans-2-enoyl-[acyl-carrier protein]. Ultra-long-chain di-unsaturated (3R)-3-hydroxyacyl-[acyl-carrier protein] <=> Ultra-long-chain di-unsaturated trans-2-enoyl-[acyl-carrier protein] + H2O (R13272, EC 4.2.1.-). Catalysed by meromycolic acid (3R)-3-hydroxyacyl-[acyl-carrier protein] dehydratase HadB: J113_04550; meromycolic acid (3R)-3-hydroxyacyl-[acyl-carrier protein] dehydratase HadC: J113_04555; meromycolic acid (3R)-3-hydroxyacyl-[acyl-carrier protein] dehydratase HadD: J113_03590.
  Ultra-long-chain di-unsaturated trans-2-enoyl-[acyl-carrier protein] => Ultra-long-chain di-unsaturated acyl-[acyl-carrier protein]. Ultra-long-chain di-unsaturated acyl-[acyl-carrier protein] + NAD+ <=> Ultra-long-chain di-unsaturated trans-2-enoyl-[acyl-carrier protein] + NADH + H+ (R13273, EC 1.3.1.118). Catalysed by meromycolic acid enoyl-[acyl-carrier protein] reductase: J113_10355.
  Trehalose dimycolate => Mycolic acid. Trehalose dimycolate + H2O <=> Mycolic acid + Trehalose monomycolate (R13279). Catalysed by trehalose dimycolate hydrolase: J113_24175.
  Apo-[acyl-carrier protein] => Acyl-carrier protein. CoA + Apo-[acyl-carrier protein] <=> Adenosine 3',5'-bisphosphate + Acyl-carrier protein (R01625, EC 2.7.8.7). Catalysed by holo-[acyl-carrier protein] synthase: acpS (J113_17560); enterobactin synthetase component D / holo-[acyl-carrier protein] synthase: J113_19380.

## Other genes on the map
  /: holo-[acyl-carrier protein] synthase [EC:6.3.2.14 2.7.8.7]
  J113_09345: acyl carrier protein [K02078]
  acpP (J113_15630): acyl carrier protein [K02078]
  J113_05775: acyl-[acyl-carrier protein] desaturase [K03921; EC 1.14.19.2, 1.14.19.11, 1.14.19.26]
  J113_07700: acyl-ACP desaturase [K03922; EC 1.14.19.2, 1.14.19.-]
  J113_03330: mycolic acid synthase [K26590; EC 2.1.1.-]
  J113_03335: mycolic acid synthase pcaA [K26591]
  J113_04580: Methoxy mycolic acid synthase 4 MmaA4 (methyl mycolic acid synthase 4) (MMA4) (hydroxy mycolic acid synthase) [K26592]
  J113_04585: Cyclopropane-fatty-acyl-phospholipid synthase 1 [K26593]
  J113_04590: methoxy mycolic acid synthase 2 [K26595]
  J113_04595: methoxy mycolic acid synthase [K26594; EC 2.1.1.-]
  J113_03585: cyclopropane-fatty-acyl-phospholipid synthase 2 cmaA2 [K26596]
